SRR9206140.asm1 (Gibbons-Lab/2021_microbiome_course_data): Purine metabolism
Organism: an organism or community that the file does not name
11 reactions and 7 genes.
The model file names no subsystems; reactions are grouped by the subsystem or pathway that their identifiers have in BiGG, VMH, KEGG or MetaCyc, so a group may be only a fragment of its pathway.

- DGDP + H+ + Phosphoenolpyruvate → DGTP + Pyruvate in the cytosol. DGTP:pyruvate 2-O-phosphotransferase, cytosol (EC 2.7.1.40), encoded by k141_87_139. Rhea 30791, 30792; KEGG R01858; MetaNetX MNXR95613.
- ATP + Reduced FMN → DATP + FMN C17H19N4O9P + H2O in the cytosol. ANTDR, encoded by k141_53_49.
- ADP + ATP + 4 H+ → P1,P3-Bis(5-adenosyl) triphosphate + Diphosphate in the cytosol. AP3S, encoded by k141_128_49.
- H2O + P1,P3-Bis(5-adenosyl) triphosphate → ADP + AMP + 5 H+ in the cytosol. TPHAP, no gene assigned.
- Allantoate + H2O ⇌ (-)-Ureidoglycolate + Urea in the cytosol. ATAH_1, no gene assigned.
- ATP + Deoxyguanosine → ADP + DGMP + H+ in the cytosol. Deoxyguanosine kinase (EC 2.7.1.113, 2.7.1.145, 2.7.1.74), encoded by k141_53_33. Rhea 19201, 19202; KEGG R01967; MetaNetX MNXR97323.
- ATP + GTP + 6 H+ → AMP + PppGpp in the cytosol. GDPDPKE, encoded by k141_107_9.
- H2O + PppGpp → GTP + 7 H+ + Diphosphate in the cytosol. PPGPPDPE, encoded by k141_107_9.
- ATP + IDP ⇌ ADP + ITP in the cytosol. Nucleoside diphosphate kinase  ATPIDP (EC 2.7.4.6), encoded by k141_56_16 or k141_60_30. Rhea 30347, 30348; KEGG R00722; MetaNetX MNXR101941.
- Reduced FMN + GTP → DGTP + FMN C17H19N4O9P + H2O in the cytosol. RNTR2_2, encoded by k141_53_49.
- DADP + H+ + Phosphoenolpyruvate → DATP + Pyruvate in the cytosol. DATP:pyruvate O2-phosphotransferase Purine metabolism EC:2.7.1.40, encoded by k141_87_139. Rhea 30727, 30728; KEGG R01138; MetaNetX MNXR97145.

Genes: k141_87_139, k141_53_49, k141_128_49, k141_53_33, k141_107_9, k141_56_16, k141_60_30